Lactobacillus ruminis ATCC 25644 (Tjmoutinho/Lactobacillus): Tryptophan metabolism
Organism: Ligilactobacillus ruminis ATCC 25644
3 reactions and 2 genes.
The model file names no subsystems; reactions are grouped by the subsystem or pathway that their identifiers have in BiGG, VMH, KEGG or MetaCyc, so a group may be only a fragment of its pathway.

reaction | equation | compartment | EC | gene rule | PMID
rxn03366_c: rxn03366 | H2O + NADP + 5-(2'-Formylethyl)-4,6-dihydroxypicolinate <-> NADPH + 2 H+ + 5-(2'-Carboxyethyl)-4,6-dihydroxypicolinate | cytosol | 1.2.1.- | 525362_._12_._peg_._923 | -
rxn03365_c: rxn03365 | H2O + NAD + 5-(2'-Formylethyl)-4,6-dihydroxypicolinate <-> NADH + 2 H+ + 5-(2'-Carboxyethyl)-4,6-dihydroxypicolinate | cytosol | 1.2.1.- | 525362_._12_._peg_._923 | -
rxn02222_c: Indole-3-acetamide amidohydrolase | H2O + Indole-3-acetamide -> NH3 + Indoleacetate | cytosol | 3.5.1.4 | 525362_._12_._peg_._1655 | -